AGORA 1.03 Staphylococcus hominis subsp. hominis C80: Tryptophan metabolism
Organism: Staphylococcus hominis subsp. hominis C80
10 reactions and 10 genes.

1. Acetyl Coenzyme A C-Acetyltransferase (ACACT1r), EC 2.3.1.9
   2 Acetyl-CoA ⇌ Acetoacetyl-CoA + CoA  (cytosol)
   Genes: (g.1455.peg.1280 or g.1455.peg.46) or (g.1455.peg.1280 or g.1455.peg.46)

2. anthranilate synthase (ANS), EC 4.1.3.27
   chorismate + L-glutamine → anthranilate + L-glutamate(1-) + H+ + pyruvate  (cytosol)
   Genes: 435837.3.peg.1520 or 435837.3.peg.1521

3. anthranilate phosphoribosyltransferase (ANPRT), EC 2.4.2.18
   anthranilate + 5-Phospho-alpha-D-ribose 1-diphosphate → Diphosphate + N-(5-Phospho-D-ribosyl)anthranilate  (cytosol)
   Genes: 435837.3.peg.1519

4. phosphoribosylanthranilate isomerase (PRAI), EC 5.3.1.24
   N-(5-Phospho-D-ribosyl)anthranilate ⇌ 1-(2-Carboxyphenylamino)-1-deoxy-D-ribulose 5-phosphate  (cytosol)
   Genes: 435837.3.peg.1517

5. indole-3-glycerol-phosphate synthase (IGPS), EC 4.1.1.48
   1-(2-Carboxyphenylamino)-1-deoxy-D-ribulose 5-phosphate + H+ → C-(3-Indolyl)-glycerol 3-phosphate + CO2 + H2O  (cytosol)
   Genes: 435837.3.peg.1518

6. tryptophan synthase (indoleglycerol phosphate) (TRPS1), EC 4.2.1.20
   C-(3-Indolyl)-glycerol 3-phosphate + L-serine → Glyceraldehyde 3-phosphate + H2O + L-tryptophan  (cytosol)
   Genes: 435837.3.peg.1515 or 435837.3.peg.1516

7. tryptophan transaminase (TRPTA), EC 2.6.1.27
   2-Oxoglutarate + L-tryptophan ⇌ L-glutamate(1-) + Indolepyruvate  (cytosol)
   Genes: 435837.3.peg.2038

8. tryptophan synthase (indoleglycerol phosphate) (TRPS3), EC 4.1.2.8, 4.2.1.20
   C-(3-Indolyl)-glycerol 3-phosphate → Glyceraldehyde 3-phosphate + Indole  (cytosol)
   Genes: 435837.3.peg.1515 or 435837.3.peg.1516

9. tryptophan synthase (indole) (TRPS2), EC 4.2.1.122, 4.2.1.20
   Indole + L-serine → H2O + L-tryptophan  (cytosol)
   Genes: 435837.3.peg.1515 or 435837.3.peg.1516

10. anthranilate synthase 2 (ANS2), EC 4.1.3.27
   chorismate + Ammonium → anthranilate + H2O + H+ + pyruvate  (cytosol)
   Genes: 435837.3.peg.1520 or 435837.3.peg.1521

Genes: g.1455.peg.1280, g.1455.peg.46, 435837.3.peg.1519, 435837.3.peg.1520, 435837.3.peg.1521, 435837.3.peg.1518, 435837.3.peg.1517, 435837.3.peg.1515, 435837.3.peg.1516, 435837.3.peg.2038